Model Exported from COBRA Toolbox (emilpaulitz/PCM): MetaCyc:ornithine-citrulline shuttle
Organism: an organism or community that the file does not name
3 reactions and 4 genes.

reaction | equation | compartment | EC | gene rule | PMID
Carbamoyl-phosphate:L-ornithine carbamoyltransferase | L-Ornithine + Carbamoyl phosphate <=> Orthophosphate + L-Citrulline | chloroplast | 2.1.3.3 | ATN13_1G67720 | -
CBP synthase | H2O, water + 2 Adenosine 5-triphosphate + Glutamine + Bicarbonate => 2 Adenosine 5-diphosphate + Orthophosphate + Glutamate + 2 H+, proton + Carbamoyl phosphate | chloroplast | 6.3.5.5 | ATN13_1G36750 and ATN13_3G36840 | -
Gln synthetase | Adenosine 5-triphosphate + Ammonia + Glutamate => Adenosine 5-diphosphate + Orthophosphate + Glutamine + H+, proton | chloroplast | 6.3.1.2 | ATN13_5G36140 | -

Genes: ATN13_1G67720, ATN13_1G36750, ATN13_3G36840, ATN13_5G36140